Pre-synaptic neuron GSMM (SchroederLabWSU/ecMMU1868-TPS): Chondroitin synthesis (part 1 of 2)
Organism: Mus musculus
106 reactions and 41 genes.

1. UDP-D-galactose:D-xylose galactosyltransferase, Golgi apparatus (GALTg)
   0.0013109 prot_D3Z065 [cytoplasm] + Uridine-5'-Diphosphate-D-Galactose [Golgi] + Xyl-L-Ser (Protein) [Golgi] -> H+ [Golgi] + Gal-Xyl-L-Ser (Protein) [Golgi] + Uridine Diphosphate [Golgi]
   Genes: B4galt7

2. UDP-D-galactose:galactosylxylose galactosyltransferase, Golgi apparatus (GALT2g), EC 2.4.1.134
   Gal-Xyl-L-Ser (Protein) [Golgi] + 128.545 prot_Q91Z92 [cytoplasm] + Uridine-5'-Diphosphate-D-Galactose [Golgi] -> H+ [Golgi] + (Gal)2-Xyl-L-Ser (Protein) [Golgi] + Uridine Diphosphate [Golgi]
   Genes: B3galt6

3. UDP-D-glucuronate:galactosylgalactosylxylose glucuronosyltransferase, Golgi apparatus (GLCATg_EXP_1)
   (Gal)2-Xyl-L-Ser (Protein) [Golgi] + 5.87059 prot_Q5DTF9 [cytoplasm] + Uridine-5'-Diphosphate-Glucuronate [Golgi] -> Chondroitin Sulfate/Heparan Sulfate Linkage Region (Glca-(Gal)2-Xyl-L-Ser (Protein)) [Golgi] + H+ [Golgi] + Uridine Diphosphate [Golgi]
   Genes: B3gat1

4. UDPGal-chondroitin acetylgalactosaminyltransferase I, Golgi (GALNACT1g_EXP_1)
   Chondroitin Sulfate/Heparan Sulfate Linkage Region (Glca-(Gal)2-Xyl-L-Ser (Protein)) [Golgi] + 211.517 prot_Q8BJQ9 [cytoplasm] + Uridine-5'-Diphosphate-N-Acetyl-D-Galactosamine [Golgi] -> Chondroitin Sulfate Precursor (GalNac-Glca-(Gal)2-Xyl-L-Ser (Protein)) [Golgi] + H+ [Golgi] + Uridine Diphosphate [Golgi]
   Genes: Csgalnact1

5. Chondroitin 4-sulfotransferase, Golgi apparatus (S4T1g_EXP_1)
   Chondroitin Sulfate Precursor (GalNac-Glca-(Gal)2-Xyl-L-Ser (Protein)) [Golgi] + 2 3'-Phosphoadenylyl Sulfate [Golgi] + 1.97267 prot_A2AQV2 [cytoplasm] -> Chondroitin Sulfate A (GalNac4S-Glca), B (Idoa2S-GalNac4S), And E (GalNac4,6Dis-Glca), Precursor 1 [Golgi] + 2 H+ [Golgi] + 2 Adenosine 3,5-Bismonophosphate [Golgi]
   Genes: Chst14

6. Chondroitin glucuronyltransferase II, Golgi apparatus (GLCAT2g_EXP_1)
   Chondroitin Sulfate A (GalNac4S-Glca), B (Idoa2S-GalNac4S), And E (GalNac4,6Dis-Glca), Precursor 1 [Golgi] + 29.6979 prot_A0A0G2JFI5 [cytoplasm] + Uridine-5'-Diphosphate-Glucuronate [Golgi] -> Chondroitin Sulfate A (GalNac4S-Glca) And B (Idoa2S-GalNac4S), Precursor 2 [Golgi] + H+ [Golgi] + Uridine Diphosphate [Golgi]
   Genes: Chpf2

7. Uridine diphosphoacetylgalactosamine-chondroitin acetylgalactosaminyltransferase II, Golgi (GALNACT2g_EXP_1)
   Chondroitin Sulfate A (GalNac4S-Glca) And B (Idoa2S-GalNac4S), Precursor 2 [Golgi] + 26.8211 prot_D6RFA4 [cytoplasm] + 223.978 prot_Q6ZQ11 [cytoplasm] + Uridine-5'-Diphosphate-N-Acetyl-Alpha-D-Glucosamine [Golgi] -> Chondroitin Sulfate A (GalNac4S-Glca) And B (Idoa2S-GalNac4S), Precursor 3 [Golgi] + H+ [Golgi] + Uridine Diphosphate [Golgi]
   Genes: Chpf and Chsy1

8. Chondroitin-glucuronate 5-epimerase (GLCAE1g)
   Chondroitin Sulfate A (GalNac4S-Glca) And B (Idoa2S-GalNac4S), Precursor 3 [Golgi] + 0.912804 prot_standard [cytoplasm] -> Chondroitin Sulfate B (Idoa2S-GalNac4S), Precursor 4 [Golgi]

9. Chondroitin 4-sulfotransferase, Golgi apparatus (S4T6g_EXP_1)
   Chondroitin Sulfate B (Idoa2S-GalNac4S), Precursor 4 [Golgi] + 3'-Phosphoadenylyl Sulfate [Golgi] + 0.672163 prot_D3Z6E3 [cytoplasm] -> Chondroitin Sulfate B (Idoa2S-GalNac4S), Precursor 5 [Golgi] + H+ [Golgi] + Adenosine 3,5-Bismonophosphate [Golgi]
   Genes: Chst13

10. Uronyl 2-sulfotransferase, Golgi (S2T3g)
   Chondroitin Sulfate B (Idoa2S-GalNac4S), Precursor 5 [Golgi] + 3'-Phosphoadenylyl Sulfate [Golgi] + 0.806467 prot_Q3TRA2 [cytoplasm] -> Chondroitin Sulfate B / Dermatan Sulfate (Idoa2S-GalNac4S) Proteoglycan [Golgi] + H+ [Golgi] + Adenosine 3,5-Bismonophosphate [Golgi]
   Genes: Ust

11. Chondroitin 4-sulfotransferase, Golgi apparatus (S4T6g_EXP_2)
   Chondroitin Sulfate B (Idoa2S-GalNac4S), Precursor 4 [Golgi] + 3'-Phosphoadenylyl Sulfate [Golgi] + 1.97267 prot_A2AQV2 [cytoplasm] -> Chondroitin Sulfate B (Idoa2S-GalNac4S), Precursor 5 [Golgi] + H+ [Golgi] + Adenosine 3,5-Bismonophosphate [Golgi]
   Genes: Chst14

12. Chondroitin 4-sulfotransferase, Golgi apparatus (S4T6g_EXP_3)
   Chondroitin Sulfate B (Idoa2S-GalNac4S), Precursor 4 [Golgi] + 3'-Phosphoadenylyl Sulfate [Golgi] + 0.163071 prot_B7ZMT9 [cytoplasm] -> Chondroitin Sulfate B (Idoa2S-GalNac4S), Precursor 5 [Golgi] + H+ [Golgi] + Adenosine 3,5-Bismonophosphate [Golgi]
   Genes: Chst11

13. Chondroitin 4-sulfotransferase, Golgi apparatus (S4T6g_EXP_4)
   Chondroitin Sulfate B (Idoa2S-GalNac4S), Precursor 4 [Golgi] + 3'-Phosphoadenylyl Sulfate [Golgi] + 2.42411 prot_D3YUY0 [cytoplasm] -> Chondroitin Sulfate B (Idoa2S-GalNac4S), Precursor 5 [Golgi] + H+ [Golgi] + Adenosine 3,5-Bismonophosphate [Golgi]
   Genes: Chst12

14. Chondroitin 4-sulfotransferase, Golgi apparatus (S4T2g_EXP_1)
   Chondroitin Sulfate A (GalNac4S-Glca) And B (Idoa2S-GalNac4S), Precursor 3 [Golgi] + 3'-Phosphoadenylyl Sulfate [Golgi] + 1.97267 prot_A2AQV2 [cytoplasm] -> Chondroitin Sulfate A (GalNac4S-Glca) Proteoglycan [Golgi] + H+ [Golgi] + Adenosine 3,5-Bismonophosphate [Golgi]
   Genes: Chst14

15. Chondroitin 4-sulfotransferase, Golgi apparatus (S4T2g_EXP_2)
   Chondroitin Sulfate A (GalNac4S-Glca) And B (Idoa2S-GalNac4S), Precursor 3 [Golgi] + 3'-Phosphoadenylyl Sulfate [Golgi] + 0.163071 prot_B7ZMT9 [cytoplasm] -> Chondroitin Sulfate A (GalNac4S-Glca) Proteoglycan [Golgi] + H+ [Golgi] + Adenosine 3,5-Bismonophosphate [Golgi]
   Genes: Chst11

16. Chondroitin 4-sulfotransferase, Golgi apparatus (S4T2g_EXP_3)
   Chondroitin Sulfate A (GalNac4S-Glca) And B (Idoa2S-GalNac4S), Precursor 3 [Golgi] + 3'-Phosphoadenylyl Sulfate [Golgi] + 0.672163 prot_D3Z6E3 [cytoplasm] -> Chondroitin Sulfate A (GalNac4S-Glca) Proteoglycan [Golgi] + H+ [Golgi] + Adenosine 3,5-Bismonophosphate [Golgi]
   Genes: Chst13

17. Chondroitin 4-sulfotransferase, Golgi apparatus (S4T2g_EXP_4)
   Chondroitin Sulfate A (GalNac4S-Glca) And B (Idoa2S-GalNac4S), Precursor 3 [Golgi] + 3'-Phosphoadenylyl Sulfate [Golgi] + 2.42411 prot_D3YUY0 [cytoplasm] -> Chondroitin Sulfate A (GalNac4S-Glca) Proteoglycan [Golgi] + H+ [Golgi] + Adenosine 3,5-Bismonophosphate [Golgi]
   Genes: Chst12

18. Uridine diphosphoacetylgalactosamine-chondroitin acetylgalactosaminyltransferase II, Golgi (GALNACT2g_EXP_2)
   Chondroitin Sulfate A (GalNac4S-Glca) And B (Idoa2S-GalNac4S), Precursor 2 [Golgi] + 245.341 prot_Q5DTK1 [cytoplasm] + Uridine-5'-Diphosphate-N-Acetyl-Alpha-D-Glucosamine [Golgi] -> Chondroitin Sulfate A (GalNac4S-Glca) And B (Idoa2S-GalNac4S), Precursor 3 [Golgi] + H+ [Golgi] + Uridine Diphosphate [Golgi]
   Genes: Chsy3

19. Uridine diphosphoacetylgalactosamine-chondroitin acetylgalactosaminyltransferase II, Golgi (GALNACT2g_EXP_3)
   Chondroitin Sulfate A (GalNac4S-Glca) And B (Idoa2S-GalNac4S), Precursor 2 [Golgi] + 217.118 prot_Q8C1F4 [cytoplasm] + Uridine-5'-Diphosphate-N-Acetyl-Alpha-D-Glucosamine [Golgi] -> Chondroitin Sulfate A (GalNac4S-Glca) And B (Idoa2S-GalNac4S), Precursor 3 [Golgi] + H+ [Golgi] + Uridine Diphosphate [Golgi]
   Genes: Csgalnact2

20. Uridine diphosphoacetylgalactosamine-chondroitin acetylgalactosaminyltransferase II, Golgi (GALNACT2g_EXP_4)
   Chondroitin Sulfate A (GalNac4S-Glca) And B (Idoa2S-GalNac4S), Precursor 2 [Golgi] + 211.517 prot_Q8BJQ9 [cytoplasm] + Uridine-5'-Diphosphate-N-Acetyl-Alpha-D-Glucosamine [Golgi] -> Chondroitin Sulfate A (GalNac4S-Glca) And B (Idoa2S-GalNac4S), Precursor 3 [Golgi] + H+ [Golgi] + Uridine Diphosphate [Golgi]
   Genes: Csgalnact1

21. Chondroitin glucuronyltransferase II, Golgi apparatus (GLCAT2g_EXP_2)
   Chondroitin Sulfate A (GalNac4S-Glca), B (Idoa2S-GalNac4S), And E (GalNac4,6Dis-Glca), Precursor 1 [Golgi] + 26.8211 prot_D6RFA4 [cytoplasm] + 223.978 prot_Q6ZQ11 [cytoplasm] + Uridine-5'-Diphosphate-Glucuronate [Golgi] -> Chondroitin Sulfate A (GalNac4S-Glca) And B (Idoa2S-GalNac4S), Precursor 2 [Golgi] + H+ [Golgi] + Uridine Diphosphate [Golgi]
   Genes: Chpf and Chsy1

22. Chondroitin glucuronyltransferase II, Golgi apparatus (GLCAT2g_EXP_3)
   Chondroitin Sulfate A (GalNac4S-Glca), B (Idoa2S-GalNac4S), And E (GalNac4,6Dis-Glca), Precursor 1 [Golgi] + 245.341 prot_Q5DTK1 [cytoplasm] + Uridine-5'-Diphosphate-Glucuronate [Golgi] -> Chondroitin Sulfate A (GalNac4S-Glca) And B (Idoa2S-GalNac4S), Precursor 2 [Golgi] + H+ [Golgi] + Uridine Diphosphate [Golgi]
   Genes: Chsy3

23. Chondroitin 6-sulfotransferase, Golgi apparatus (S6T22g)
   Chondroitin Sulfate A (GalNac4S-Glca), B (Idoa2S-GalNac4S), And E (GalNac4,6Dis-Glca), Precursor 1 [Golgi] + 2 3'-Phosphoadenylyl Sulfate [Golgi] + 173.467 prot_Q9EP78 [cytoplasm] -> Chondroitin Sulfate E (GalNac4,6Dis-Glca), Precursor 2 [Golgi] + 2 H+ [Golgi] + 2 Adenosine 3,5-Bismonophosphate [Golgi]
   Genes: Chst7

24. Chondroitin glucuronyltransferase II, Golgi apparatus (GLCAT5g_EXP_1)
   Chondroitin Sulfate E (GalNac4,6Dis-Glca), Precursor 2 [Golgi] + 29.6979 prot_A0A0G2JFI5 [cytoplasm] + Uridine-5'-Diphosphate-Glucuronate [Golgi] -> Chondroitin Sulfate E (GalNac4,6Dis-Glca), Precursor 3 [Golgi] + H+ [Golgi] + Uridine Diphosphate [Golgi]
   Genes: Chpf2

25. Uridine diphosphoacetylgalactosamine-chondroitin acetylgalactosaminyltransferase II, Golgi (GALNACT5g_EXP_1)
   Chondroitin Sulfate E (GalNac4,6Dis-Glca), Precursor 3 [Golgi] + 26.8211 prot_D6RFA4 [cytoplasm] + 223.978 prot_Q6ZQ11 [cytoplasm] + Uridine-5'-Diphosphate-N-Acetyl-Alpha-D-Glucosamine [Golgi] -> Chondroitin Sulfate E (GalNac4,6Dis-Glca), Precursor 4 [Golgi] + H+ [Golgi] + Uridine Diphosphate [Golgi]
   Genes: Chpf and Chsy1

26. Chondroitin 4-sulfotransferase, Golgi apparatus (S4T3g_EXP_1)
   Chondroitin Sulfate E (GalNac4,6Dis-Glca), Precursor 4 [Golgi] + 3'-Phosphoadenylyl Sulfate [Golgi] + 1.97267 prot_A2AQV2 [cytoplasm] -> Chondroitin Sulfate E (GalNac4,6Dis-Glca), Precursor 5A [Golgi] + H+ [Golgi] + Adenosine 3,5-Bismonophosphate [Golgi]
   Genes: Chst14

27. Chondroitin 6-sulfotransferase, Golgi apparatus (S6T23g)
   Chondroitin Sulfate E (GalNac4,6Dis-Glca), Precursor 5A [Golgi] + 3'-Phosphoadenylyl Sulfate [Golgi] + 173.467 prot_Q9EP78 [cytoplasm] -> Chondroitin Sulfate E (GalNac4,6Dis-Glca) Proteoglycan [Golgi] + H+ [Golgi] + Adenosine 3,5-Bismonophosphate [Golgi]
   Genes: Chst7

28. Chondroitin 4-sulfotransferase, Golgi apparatus (S4T3g_EXP_2)
   Chondroitin Sulfate E (GalNac4,6Dis-Glca), Precursor 4 [Golgi] + 3'-Phosphoadenylyl Sulfate [Golgi] + 0.163071 prot_B7ZMT9 [cytoplasm] -> Chondroitin Sulfate E (GalNac4,6Dis-Glca), Precursor 5A [Golgi] + H+ [Golgi] + Adenosine 3,5-Bismonophosphate [Golgi]
   Genes: Chst11

29. Chondroitin 4-sulfotransferase, Golgi apparatus (S4T3g_EXP_3)
   Chondroitin Sulfate E (GalNac4,6Dis-Glca), Precursor 4 [Golgi] + 3'-Phosphoadenylyl Sulfate [Golgi] + 0.672163 prot_D3Z6E3 [cytoplasm] -> Chondroitin Sulfate E (GalNac4,6Dis-Glca), Precursor 5A [Golgi] + H+ [Golgi] + Adenosine 3,5-Bismonophosphate [Golgi]
   Genes: Chst13

30. Chondroitin 4-sulfotransferase, Golgi apparatus (S4T3g_EXP_4)
   Chondroitin Sulfate E (GalNac4,6Dis-Glca), Precursor 4 [Golgi] + 3'-Phosphoadenylyl Sulfate [Golgi] + 2.42411 prot_D3YUY0 [cytoplasm] -> Chondroitin Sulfate E (GalNac4,6Dis-Glca), Precursor 5A [Golgi] + H+ [Golgi] + Adenosine 3,5-Bismonophosphate [Golgi]
   Genes: Chst12

31. Chondroitin 6-sulfotransferase, Golgi apparatus (S6T24g_EXP_1)
   Chondroitin Sulfate E (GalNac4,6Dis-Glca), Precursor 4 [Golgi] + 3'-Phosphoadenylyl Sulfate [Golgi] + 58147.6 prot_O88199 [cytoplasm] -> Chondroitin Sulfate E (GalNac4,6Dis-Glca), Precursor 5B [Golgi] + H+ [Golgi] + Adenosine 3,5-Bismonophosphate [Golgi]
   Genes: Chst3

32. Chondroitin 4-sulfotransferase, Golgi apparatus (S4T5g)
   Chondroitin Sulfate E (GalNac4,6Dis-Glca), Precursor 5B [Golgi] + 3'-Phosphoadenylyl Sulfate [Golgi] + 0.912804 prot_standard [cytoplasm] -> Chondroitin Sulfate E (GalNac4,6Dis-Glca) Proteoglycan [Golgi] + H+ [Golgi] + Adenosine 3,5-Bismonophosphate [Golgi]

33. Chondroitin 6-sulfotransferase, Golgi apparatus (S6T24g_EXP_2)
   Chondroitin Sulfate E (GalNac4,6Dis-Glca), Precursor 4 [Golgi] + 3'-Phosphoadenylyl Sulfate [Golgi] + 173.467 prot_Q9EP78 [cytoplasm] -> Chondroitin Sulfate E (GalNac4,6Dis-Glca), Precursor 5B [Golgi] + H+ [Golgi] + Adenosine 3,5-Bismonophosphate [Golgi]
   Genes: Chst7

34. Uridine diphosphoacetylgalactosamine-chondroitin acetylgalactosaminyltransferase II, Golgi (GALNACT5g_EXP_2)
   Chondroitin Sulfate E (GalNac4,6Dis-Glca), Precursor 3 [Golgi] + 245.341 prot_Q5DTK1 [cytoplasm] + Uridine-5'-Diphosphate-N-Acetyl-Alpha-D-Glucosamine [Golgi] -> Chondroitin Sulfate E (GalNac4,6Dis-Glca), Precursor 4 [Golgi] + H+ [Golgi] + Uridine Diphosphate [Golgi]
   Genes: Chsy3

35. Uridine diphosphoacetylgalactosamine-chondroitin acetylgalactosaminyltransferase II, Golgi (GALNACT5g_EXP_3)
   Chondroitin Sulfate E (GalNac4,6Dis-Glca), Precursor 3 [Golgi] + 50.6398 prot_Q8C1F4 [cytoplasm] + Uridine-5'-Diphosphate-N-Acetyl-Alpha-D-Glucosamine [Golgi] -> Chondroitin Sulfate E (GalNac4,6Dis-Glca), Precursor 4 [Golgi] + H+ [Golgi] + Uridine Diphosphate [Golgi]
   Genes: Csgalnact2

36. Uridine diphosphoacetylgalactosamine-chondroitin acetylgalactosaminyltransferase II, Golgi (GALNACT5g_EXP_4)
   Chondroitin Sulfate E (GalNac4,6Dis-Glca), Precursor 3 [Golgi] + 6.3631 prot_Q8BJQ9 [cytoplasm] + Uridine-5'-Diphosphate-N-Acetyl-Alpha-D-Glucosamine [Golgi] -> Chondroitin Sulfate E (GalNac4,6Dis-Glca), Precursor 4 [Golgi] + H+ [Golgi] + Uridine Diphosphate [Golgi]
   Genes: Csgalnact1

37. Chondroitin glucuronyltransferase II, Golgi apparatus (GLCAT5g_EXP_2)
   Chondroitin Sulfate E (GalNac4,6Dis-Glca), Precursor 2 [Golgi] + 26.8211 prot_D6RFA4 [cytoplasm] + 223.978 prot_Q6ZQ11 [cytoplasm] + Uridine-5'-Diphosphate-Glucuronate [Golgi] -> Chondroitin Sulfate E (GalNac4,6Dis-Glca), Precursor 3 [Golgi] + H+ [Golgi] + Uridine Diphosphate [Golgi]
   Genes: Chpf and Chsy1

38. Chondroitin glucuronyltransferase II, Golgi apparatus (GLCAT5g_EXP_3)
   Chondroitin Sulfate E (GalNac4,6Dis-Glca), Precursor 2 [Golgi] + 245.341 prot_Q5DTK1 [cytoplasm] + Uridine-5'-Diphosphate-Glucuronate [Golgi] -> Chondroitin Sulfate E (GalNac4,6Dis-Glca), Precursor 3 [Golgi] + H+ [Golgi] + Uridine Diphosphate [Golgi]
   Genes: Chsy3

39. Chondroitin 4-sulfotransferase, Golgi apparatus (S4T1g_EXP_2)
   Chondroitin Sulfate Precursor (GalNac-Glca-(Gal)2-Xyl-L-Ser (Protein)) [Golgi] + 2 3'-Phosphoadenylyl Sulfate [Golgi] + 0.163071 prot_B7ZMT9 [cytoplasm] -> Chondroitin Sulfate A (GalNac4S-Glca), B (Idoa2S-GalNac4S), And E (GalNac4,6Dis-Glca), Precursor 1 [Golgi] + 2 H+ [Golgi] + 2 Adenosine 3,5-Bismonophosphate [Golgi]
   Genes: Chst11

40. Chondroitin 4-sulfotransferase, Golgi apparatus (S4T1g_EXP_3)
   Chondroitin Sulfate Precursor (GalNac-Glca-(Gal)2-Xyl-L-Ser (Protein)) [Golgi] + 2 3'-Phosphoadenylyl Sulfate [Golgi] + 0.672163 prot_D3Z6E3 [cytoplasm] -> Chondroitin Sulfate A (GalNac4S-Glca), B (Idoa2S-GalNac4S), And E (GalNac4,6Dis-Glca), Precursor 1 [Golgi] + 2 H+ [Golgi] + 2 Adenosine 3,5-Bismonophosphate [Golgi]
   Genes: Chst13

41. Chondroitin 4-sulfotransferase, Golgi apparatus (S4T1g_EXP_4)
   Chondroitin Sulfate Precursor (GalNac-Glca-(Gal)2-Xyl-L-Ser (Protein)) [Golgi] + 2 3'-Phosphoadenylyl Sulfate [Golgi] + 2.42411 prot_D3YUY0 [cytoplasm] -> Chondroitin Sulfate A (GalNac4S-Glca), B (Idoa2S-GalNac4S), And E (GalNac4,6Dis-Glca), Precursor 1 [Golgi] + 2 H+ [Golgi] + 2 Adenosine 3,5-Bismonophosphate [Golgi]
   Genes: Chst12

42. Chondroitin 6-sulfotransferase, Golgi apparatus (S6T19g_EXP_1)
   Chondroitin Sulfate Precursor (GalNac-Glca-(Gal)2-Xyl-L-Ser (Protein)) [Golgi] + 2 3'-Phosphoadenylyl Sulfate [Golgi] + 58147.6 prot_O88199 [cytoplasm] -> Chondroitin Sulfate C (GalNac6S-Glca) And D (GlcNac6S-Glca2S), Precursor 1 [Golgi] + 2 H+ [Golgi] + 2 Adenosine 3,5-Bismonophosphate [Golgi]
   Genes: Chst3

43. Chondroitin glucuronyltransferase II, Golgi apparatus (GLCAT3g_EXP_1)
   Chondroitin Sulfate C (GalNac6S-Glca) And D (GlcNac6S-Glca2S), Precursor 1 [Golgi] + 29.6979 prot_A0A0G2JFI5 [cytoplasm] + Uridine-5'-Diphosphate-Glucuronate [Golgi] -> Chondroitin Sulfate C (GalNac6S-Glca), Precursor 2 [Golgi] + H+ [Golgi] + Uridine Diphosphate [Golgi]
   Genes: Chpf2

44. Uridine diphosphoacetylgalactosamine-chondroitin acetylgalactosaminyltransferase II, Golgi (GALNACT3g_EXP_1)
   Chondroitin Sulfate C (GalNac6S-Glca), Precursor 2 [Golgi] + 26.8211 prot_D6RFA4 [cytoplasm] + 223.978 prot_Q6ZQ11 [cytoplasm] + Uridine-5'-Diphosphate-N-Acetyl-Alpha-D-Glucosamine [Golgi] -> Chondroitin Sulfate C (GalNac6S-Glca), Precursor 3 [Golgi] + H+ [Golgi] + Uridine Diphosphate [Golgi]
   Genes: Chpf and Chsy1

45. Chondroitin 6-sulfotransferase, Golgi apparatus (S6T20g_EXP_1)
   Chondroitin Sulfate C (GalNac6S-Glca), Precursor 3 [Golgi] + 3'-Phosphoadenylyl Sulfate [Golgi] + 58147.6 prot_O88199 [cytoplasm] -> Chondroitin Sulfate C (GalNac6S-Glca) Proteoglycan [Golgi] + H+ [Golgi] + Adenosine 3,5-Bismonophosphate [Golgi]
   Genes: Chst3

46. Chondroitin 6-sulfotransferase, Golgi apparatus (S6T20g_EXP_2)
   Chondroitin Sulfate C (GalNac6S-Glca), Precursor 3 [Golgi] + 3'-Phosphoadenylyl Sulfate [Golgi] + 173.467 prot_Q9EP78 [cytoplasm] -> Chondroitin Sulfate C (GalNac6S-Glca) Proteoglycan [Golgi] + H+ [Golgi] + Adenosine 3,5-Bismonophosphate [Golgi]
   Genes: Chst7

47. Uridine diphosphoacetylgalactosamine-chondroitin acetylgalactosaminyltransferase II, Golgi (GALNACT3g_EXP_2)
   Chondroitin Sulfate C (GalNac6S-Glca), Precursor 2 [Golgi] + 245.341 prot_Q5DTK1 [cytoplasm] + Uridine-5'-Diphosphate-N-Acetyl-Alpha-D-Glucosamine [Golgi] -> Chondroitin Sulfate C (GalNac6S-Glca), Precursor 3 [Golgi] + H+ [Golgi] + Uridine Diphosphate [Golgi]
   Genes: Chsy3

48. Uridine diphosphoacetylgalactosamine-chondroitin acetylgalactosaminyltransferase II, Golgi (GALNACT3g_EXP_3)
   Chondroitin Sulfate C (GalNac6S-Glca), Precursor 2 [Golgi] + 217.118 prot_Q8C1F4 [cytoplasm] + Uridine-5'-Diphosphate-N-Acetyl-Alpha-D-Glucosamine [Golgi] -> Chondroitin Sulfate C (GalNac6S-Glca), Precursor 3 [Golgi] + H+ [Golgi] + Uridine Diphosphate [Golgi]
   Genes: Csgalnact2

49. Uridine diphosphoacetylgalactosamine-chondroitin acetylgalactosaminyltransferase II, Golgi (GALNACT3g_EXP_4)
   Chondroitin Sulfate C (GalNac6S-Glca), Precursor 2 [Golgi] + 211.517 prot_Q8BJQ9 [cytoplasm] + Uridine-5'-Diphosphate-N-Acetyl-Alpha-D-Glucosamine [Golgi] -> Chondroitin Sulfate C (GalNac6S-Glca), Precursor 3 [Golgi] + H+ [Golgi] + Uridine Diphosphate [Golgi]
   Genes: Csgalnact1

50. Chondroitin glucuronyltransferase II, Golgi apparatus (GLCAT3g_EXP_2)
   Chondroitin Sulfate C (GalNac6S-Glca) And D (GlcNac6S-Glca2S), Precursor 1 [Golgi] + 26.8211 prot_D6RFA4 [cytoplasm] + 223.978 prot_Q6ZQ11 [cytoplasm] + Uridine-5'-Diphosphate-Glucuronate [Golgi] -> Chondroitin Sulfate C (GalNac6S-Glca), Precursor 2 [Golgi] + H+ [Golgi] + Uridine Diphosphate [Golgi]
   Genes: Chpf and Chsy1

51. Chondroitin glucuronyltransferase II, Golgi apparatus (GLCAT3g_EXP_3)
   Chondroitin Sulfate C (GalNac6S-Glca) And D (GlcNac6S-Glca2S), Precursor 1 [Golgi] + 245.341 prot_Q5DTK1 [cytoplasm] + Uridine-5'-Diphosphate-Glucuronate [Golgi] -> Chondroitin Sulfate C (GalNac6S-Glca), Precursor 2 [Golgi] + H+ [Golgi] + Uridine Diphosphate [Golgi]
   Genes: Chsy3

52. Chondroitin 2-sulfotransferase, Golgi (S2T1g)
   Chondroitin Sulfate C (GalNac6S-Glca) And D (GlcNac6S-Glca2S), Precursor 1 [Golgi] + 3'-Phosphoadenylyl Sulfate [Golgi] + 0.806467 prot_Q3TRA2 [cytoplasm] -> Chondroitin Sulfate D (GlcNac6S-Glca2S) Precursor 2 [Golgi] + H+ [Golgi] + Adenosine 3,5-Bismonophosphate [Golgi]
   Genes: Ust

53. Chondroitin glucuronyltransferase II, Golgi apparatus (GLCAT4g_EXP_1)
   Chondroitin Sulfate D (GlcNac6S-Glca2S) Precursor 2 [Golgi] + 29.6979 prot_A0A0G2JFI5 [cytoplasm] + Uridine-5'-Diphosphate-Glucuronate [Golgi] -> Chondroitin Sulfate D (GlcNac6S-Glca2S), Precursor 3 [Golgi] + H+ [Golgi] + Uridine Diphosphate [Golgi]
   Genes: Chpf2